tmpcompute (MatheusAmorim7/archivesforfastcore): beta-Alanine metabolism
Organism: an organism or community that the file does not name
3 reactions.
The model file names no subsystems; reactions are grouped by the subsystem or pathway that their identifiers have in BiGG, VMH, KEGG or MetaCyc, so a group may be only a fragment of its pathway.

1. Alpha-Aminobutyryl histidine hydrolase Urea cycle and metabolism of amino groups EC:3.4.13.3 (r0466), EC 3.4.13.18, 3.4.13.20
   H2O(c) + Homocarnosine(c) → 4-Aminobutyrate(c) + Histidine(c)  (cyto)

2. L-Histidine:beta-alanine ligase (AMP-forming) Alanine and aspartate metabolism / Histidine metabolism / beta-Alanine metabolism EC:6.3.2.11 (r0283)
   ATP(c) + Histidine(c) + beta-Alanine(c) → AMP(c) + PPi(c) + Carnosine(c)  (cyto)

3. 3-hydroxyisobutyryl-Coenzyme A hydrolase (mitochondrial) (r0596), EC 3.1.2.4
   Hydracrylate(m) + CoA(m) ⇌ 3-Hydroxypropionyl-CoA(m) + H2O(m)  (mito)